Organism: Saccharomyces cerevisiae
Category: Metabolite Pathway / Metabolic

## Description
The biosynthesis of cardiolipin (CL) begins in the endoplasmic reticulum. Glycerone phosphate interacts with an NADPH resulting in the release of NADP and glycerol 3-phosphate. Glycerol 3-phosphate reacts with glycerol-3-phosphate O-acyltransferase resulting in the release of 1-acyl-sn-glycerol 3-phosphate (lysophosphatidic acid or LysoPA). The resulting compound reacts with an acyl-CoA via lysophosphatidate acyltransferase, resulting in the release of a phosphatidic acid (PA or 1,2-diacyl-sn-glycerol 3-phosphate). Phosphatidic acid is transported to the mitochondrial outer membrane. Once in, it gets transported into the mitochondrial inner membrane. The phosphatidic acid reacts with cytidine triphosphate through a phosphatidate cytidyltransferase resulting in the release of a CDP-diacylglycerol (CDP-DG). The resulting compound reacts with a glycerol 3-phosphate through a CDP-diacylglycerol-glycerol-3-phosphate 3-phosphatidyltransferase resulting in the release of cytidine monophosphate and phosphatidylglycerophosphate (PGP). PGP reacts with phosphatidylglycerophosphatase GEP4 resulting in the release of phosphatidylglycerol (PG). PG reacts with a CDP-DG through a cardiolipin synthase resulting in the release of CL and cytidine monophosphate. Cardiolipin remodelling begins with the removal of an acyl chain to form 1-monolysocardiolipin (1-MLCL) via the lipase Cld1p. This is followed by the enzyme Taz1p transferring an acyl chain from a phospholipid (e.g. phosphatidylcholine) to reform cardiolipin.

## Steps
1. Hydrogen Ion + Glycerone phosphate + NADPH => NADP + Glycerol 3-phosphate
2. (2E)-Hexadecenoyl-CoA + Glycerol 3-phosphate => Coenzyme A + 1-palmitoylglycerol 3-phosphate; catalyst: Glycerol-3-phosphate O-acyltransferase (GPT2, SCT1)
3. Palmityl-CoA + 1-palmitoylglycerol 3-phosphate => Coenzyme A + PA(12:0/14:1(9Z)); catalyst: oleoyl-CoA: lysophosphatidate acyltransferase (LOA1, ALE1, TGL4, SLC1, TGL5)
4. Transport: PA(12:0/14:1(9Z)) [Mitochondrial Outer Membrane] => PA(12:0/14:1(9Z)) [Inner Membrane]; transporter: Ups1/Mdm35p heterodimer (UPS1, MDM35)
5. Transport: PA(12:0/14:1(9Z)) [Endoplasmic Reticulum] => PA(12:0/14:1(9Z)) [Mitochondrial Outer Membrane]; transporter: ERMES COMPLEX (MMM1, MDM12, MDM10, MDM34)
6. PA(12:0/14:1(9Z)) + Cytidine triphosphate + Hydrogen Ion => CDP-DG(12:0/14:1(9Z)) + Pyrophosphate; catalyst: Phosphatidate cytidylyltransferase (CDS1, TAM41); EC 2.7.7.41
7. CDP-DG(12:0/14:1(9Z)) + Glycerol 3-phosphate => Cytidine monophosphate + PGP(16:0/16:0) + Hydrogen Ion; catalyst: CDP-diacylglycerol--glycerol-3-phosphate 3-phosphatidyltransferase (PGS1); EC 2.7.8.5
8. Water + PGP(16:0/16:0) => PG(16:0/16:0) + Phosphate; catalyst: Phosphatidylglycerophosphatase GEP4, mitochondrial (GEP4); EC 3.1.3.27
9. PG(16:0/16:0) + CDP-DG(16:1(11Z)/26:0) => Cytidine monophosphate + Hydrogen Ion + CL(12:0/14:1(9Z)/16:1(11Z)/26:0); catalyst: Cardiolipin synthase (CMP-forming) (CRD1); EC 2.7.8.41
10. CL(12:0/14:1(9Z)/16:1(11Z)/26:0) => CL(12:0/14:1(9Z)/16:1(11Z)/26:0) (the change is not specified)
11. CL(12:0/14:1(9Z)/16:1(11Z)/26:0) => 1-MLCL(0:0/16:0/16:0/16:0); catalyst: lipase Cldp1 (CENPK1137D_3078)
12. 1-MLCL(0:0/16:0/16:0/16:0) => 2-MLCL(16:0/16:0/16:0/0:0)
13. 2-MLCL(16:0/16:0/16:0/0:0) => 2-MLCL(16:0/16:0/16:0/0:0) (the change is not specified)
14. 2-MLCL(16:0/16:0/16:0/0:0) => CL(12:0/14:1(9Z)/16:1(11Z)/26:0); catalyst: transacylase Taz1p (CENPK1137D_1833)

## Proteins
Glycerol-3-phosphate O-acyltransferase 2 (GPT2, P36148); Glycerol-3-phosphate O-acyltransferase 1 (SCT1, P32784); acyl-CoA:lyso-phospholipid acyltransferase (ALE1, Q08548); Probable 1-acyl-sn-glycerol-3-phosphate acyltransferase (SLC1, P33333); Lipase 4 (TGL4, P36165); Lysophosphatidic acid:oleoyl-CoA acyltransferase 1 (LOA1, Q06508); Lipase 5 (TGL5, Q12043); CDP-diacylglycerol--glycerol-3-phosphate 3-phosphatidyltransferase (PGS1, P25578); Phosphatidate cytidylyltransferase, mitochondrial (TAM41, P53230); Phosphatidylglycerophosphatase GEP4, mitochondrial (GEP4, P38812); Protein UPS1, mitochondrial (UPS1, Q05776); Mitochondrial distribution and morphology protein 34 (MDM34, P53083); Phosphatidate cytidylyltransferase (CDS1, P38221); Mitochondrial distribution and morphology protein 35 (MDM35, O60200); Maintenance of mitochondrial morphology protein 1 (MMM1, P41800); Mitochondrial distribution and morphology protein 10 (MDM10, P18409); Mitochondrial distribution and morphology protein 12 (MDM12, Q92328); Cardiolipin synthase (CMP-forming) (CRD1, Q07560); lipase Cldp1 (CENPK1137D_3078, N1P9W4); transacylase Taz1p (CENPK1137D_1833, N1NWI7)

## Metabolites
(2E)-Hexadecenoyl-CoA; 1-MLCL(0:0/16:0/16:0/16:0); 1-palmitoylglycerol 3-phosphate; 2-MLCL(16:0/16:0/16:0/0:0); CDP-DG(12:0/14:1(9Z)); CDP-DG(16:1(11Z)/26:0); CL(12:0/14:1(9Z)/16:1(11Z)/26:0); Coenzyme A; Cytidine monophosphate; Cytidine triphosphate; Glycerol 3-phosphate; Glycerone phosphate; Hydrogen Ion; NADP; NADPH; PA(12:0/14:1(9Z)); PG(16:0/16:0); PGP(16:0/16:0); Palmityl-CoA; Phosphate; Pyrophosphate; Water

## References
PMID 8196651, PMID 7961476, PMID 15210723, PMID 7476212, PMID 8789261, PMID 9169874, PMID 11544256, PMID 8196765, PMID 24374639, PMID 7608137, PMID 1332308, PMID 8972579, PMID 8203164

Pathway: Cardiolipin Biosynthesis CL(12:0/14:1(9Z)/16:1(11Z)/26:0) (SMP0005872, PW006670)